673.18 (emmamglass/ProbioticsAndWomensHealth): Phenylpropanoid biosynthesis
Organism: Grimontia hollisae
4 reactions and 4 genes.
The model file names no subsystems; reactions are grouped by the subsystem or pathway that their identifiers have in BiGG, VMH, KEGG or MetaCyc, so a group may be only a fragment of its pathway.
The model names genes by KEGG entries, such as niw:Nisw_01010. These are probably homologs, not this organism's own genes.

- 5-Hydroxyferuloyl-CoA + S-Adenosyl-L-methionine ⇌ Sinapoyl-CoA + S-Adenosyl-homocysteine + H+ in the cytosol. S-Adenosyl-L-Methionine:Caffeoyl-Coa 3-O-Methyltransferase (EC 2.1.1.104), encoded by niw:Nisw_01010.
- beta-D-Glucosyl-2-coumarinate + H2O ⇌ 2-Coumarinate + beta-D-Glucose in the cytosol. Beta-D-Glucosyl-2-Coumarinate Glucohydrolase (EC 3.2.1.21), encoded by now:GBF35_11770 or noa:BKM31_32915.
- 4-Coumarate + H+ → 4-Vinylphenol + CO2 in the cytosol. phenylacrylic acid decarboxylase (EC 4.1.1.-), encoded by gho:AL542_11585.
- Caffeate + H+ → 3,4-Dihydroxystyrene + CO2 in the cytosol. rxn02415 (EC 4.1.1.-), encoded by gho:AL542_11585.